One subsystem of KBase model GCF_000183405.1, a genome-scale metabolic model of Calditerrivibrio nitroreducens DSM 19672: 3 reactions and 3 genes.
The model file names no subsystems; reactions are grouped by the subsystem or pathway that their identifiers have in BiGG, VMH, KEGG or MetaCyc, so a group may be only a fragment of its pathway.

- ATP + D-fructose-6-phosphate <-> ADP + H+ + D-fructose-1,6-bisphosphate in the cytosol. ATP:D-fructose-6-phosphate 1-phosphotransferase (EC 2.7.1.11), encoded by CALNI_RS06095.
- H2O + D-fructose-1,6-bisphosphate -> Phosphate + D-fructose-6-phosphate in the cytosol. D-Fructose-1,6-bisphosphate 1-phosphohydrolase (EC 3.1.3.11), encoded by CALNI_RS06985.
- D-fructose-1,6-bisphosphate <-> Glycerone-phosphate + Glyceraldehyde3-phosphate in the cytosol. D-fructose-1,6-bisphosphate D-glyceraldehyde-3-phosphate-lyase (glycerone-phosphate-forming) (EC 4.1.2.13), encoded by CALNI_RS09785.

Subsystem: Methane metabolism